2-Oxocarboxylic acid metabolism - Streptococcus agalactiae NEM316 (serotype III)
KEGG pathway san01210
Organism: Streptococcus agalactiae NEM316 (serotype III) (Prokaryotes > Bacteria > Bacilli > Streptococcus)
Projected from a reference pathway through KEGG orthologs, so not all of it need apply to this organism.
Class: Pathway map

2-Oxocarboxylic acids, also called 2-oxo acids and alpha-keto acids, are the most elementary set of metabolites that includes pyruvate (2-oxopropanoate), 2-oxobutanoate, oxaloacetate (2-oxosuccinate) and 2-oxoglutarate. This diagram illustrates the architecture of chain extension and modification reaction modules for 2-oxocarboxylic acids. The chain extension module RM001 is a tricarboxylic pathway where acetyl-CoA derived carbon is used to extend the chain length by one. The chain modification modules RM002 (including RM032) and RM033, together with a reductive amination step (RC00006 or RC00036), generate basic and branched-chain amino acids, respectively. The modification module RM030 is used in the biosynthesis of glucosinolates, a class of plant secondary metabolites, for conversion to oxime followed by addition of thio-glucose moiety. Furthermore, the chain extension from 2-oxoadipate to 2-oxosuberate is followed by coenzyme B biosynthesis in methonogenic archaea.

## Reactions
- Pyruvate => (S)-2-Acetolactate. (S)-2-Acetolactate + CO2 <=> 2 Pyruvate (R00226, EC 2.2.1.6). Catalysed by acetolactate synthase I/II/III large subunit: gbs1265.
- 3-Methyl-2-oxobutanoic acid <=> L-Valine. L-Valine + 2-Oxoglutarate <=> 3-Methyl-2-oxobutanoic acid + L-Glutamate (R01214, EC 2.6.1.42). Catalysed by branched-chain amino acid aminotransferase: gbs1227.
- 2-Oxobutanoate => (S)-2-Aceto-2-hydroxybutanoate. Pyruvate + 2-Oxobutanoate <=> (S)-2-Aceto-2-hydroxybutanoate + CO2 (R08648, EC 2.2.1.6). Catalysed by acetolactate synthase I/II/III large subunit: gbs1265.
- (S)-3-Methyl-2-oxopentanoic acid <=> L-Isoleucine. L-Isoleucine + 2-Oxoglutarate <=> (S)-3-Methyl-2-oxopentanoic acid + L-Glutamate (R02199, EC 2.6.1.42). Catalysed by branched-chain amino acid aminotransferase: gbs1227.
- L-Aspartate => 4-Phospho-L-aspartate. ATP + L-Aspartate <=> ADP + 4-Phospho-L-aspartate (R00480, EC 2.7.2.4). Catalysed by aspartate kinase: gbs0327.
- 4-Phospho-L-aspartate => L-Aspartate 4-semialdehyde. L-Aspartate 4-semialdehyde + Orthophosphate + NADP+ <=> 4-Phospho-L-aspartate + NADPH + H+ (R02291, EC 1.2.1.11). Catalysed by aspartate-semialdehyde dehydrogenase: gbs1086.
- 2-Oxoglutarate <=> L-Glutamate. L-Alanine + 2-Oxoglutarate <=> Pyruvate + L-Glutamate (R00258, EC 2.6.1.2). Catalysed by alanine-synthesizing transaminase: gbs1720.
- 2-Oxoglutarate => Succinyl-CoA. 2-Oxoglutarate + CoA + NAD+ <=> Succinyl-CoA + CO2 + NADH + H+ (R08549, EC 1.2.1.105). Catalysed by dihydrolipoyl dehydrogenase: gbs0898.
- 2-Oxoadipate => Glutaryl-CoA. 2-Oxoadipate + CoA + NAD+ <=> Glutaryl-CoA + CO2 + NADH + H+ (R01933, EC 1.2.1.-). Catalysed by dihydrolipoyl dehydrogenase: gbs0898.
- Pyruvate => Acetyl-CoA. Pyruvate + CoA + NAD+ <=> Acetyl-CoA + CO2 + NADH + H+ (R00209, EC 1.2.1.104). Catalysed by pyruvate dehydrogenase E1 component subunit alpha: gbs0895; pyruvate dehydrogenase E1 component subunit beta: gbs0896; dihydrolipoyl dehydrogenase: gbs0898; pyruvate dehydrogenase E2 component (dihydrolipoyllysine-residue acetyltransferase): gbs0897.
- (S)-2-Acetolactate => (R)-Acetoin. (S)-2-Acetolactate <=> (R)-Acetoin + CO2 (R02948, EC 4.1.1.5). Catalysed by acetolactate decarboxylase: gbs1264.
- 3-Methyl-2-oxobutanoic acid => 2-Methylpropanoyl-CoA. 3-Methyl-2-oxobutanoic acid + CoA + NAD+ <=> 2-Methylpropanoyl-CoA + CO2 + NADH + H+ (R01210, EC 1.2.1.25). Catalysed by dihydrolipoyl dehydrogenase: gbs0898.
- 2-Oxobutanoate <=> (S)-2-Aminobutanoate. (S)-2-Aminobutanoate + 2-Oxoglutarate <=> 2-Oxobutanoate + L-Glutamate (R10991, EC 2.6.1.42). Catalysed by branched-chain amino acid aminotransferase: gbs1227.
- (S)-3-Methyl-2-oxopentanoic acid => (S)-2-Methylbutanoyl-CoA. (S)-3-Methyl-2-oxopentanoic acid + CoA + NAD+ <=> (S)-2-Methylbutanoyl-CoA + CO2 + NADH + H+ (R03171, EC 1.2.1.25). Catalysed by dihydrolipoyl dehydrogenase: gbs0898.
- 4-Methyl-2-oxopentanoate <=> L-Leucine. L-Leucine + 2-Oxoglutarate <=> 4-Methyl-2-oxopentanoate + L-Glutamate (R01090, EC 2.6.1.42). Catalysed by branched-chain amino acid aminotransferase: gbs1227.
- 4-Methyl-2-oxopentanoate => 3-Methylbutanoyl-CoA. 4-Methyl-2-oxopentanoate + CoA + NAD+ <=> 3-Methylbutanoyl-CoA + CO2 + NADH + H+ (R01651, EC 1.2.1.25). Catalysed by dihydrolipoyl dehydrogenase: gbs0898.
- Links 2-Oxo-5-methylthiopentanoic acid and Homomethionine. 2-Oxo-5-methylthiopentanoic acid + L-Amino acid <=> Homomethionine + 2-Oxo acid (R08622, EC 2.6.1.-). Catalysed by branched-chain amino acid aminotransferase: gbs1227.
- Links 2-Oxo-6-methylthiohexanoic acid and Dihomomethionine. 2-Oxo-6-methylthiohexanoic acid + L-Amino acid <=> Dihomomethionine + 2-Oxo acid (R08626, EC 2.6.1.-). Catalysed by branched-chain amino acid aminotransferase: gbs1227.

## Modules complete in this genome
- Pyruvate oxidation, pyruvate => acetyl-CoA (M00307)
